Pantothenate and CoA biosynthesis in Francisella cf. novicida (strain 3523)
Subsystem of Path2Models BMID000000142587, a genome-scale metabolic model of Francisella cf. novicida (strain 3523). It holds 18 reactions and 15 genes.
The model assigns no subsystems; reactions are grouped by the KEGG pathway of their KEGG reaction, so a group may be only a fragment of its pathway. Arrows are two-way because the pipeline did not curate directions.

1. pyruvate:pyruvate acetaldehydetransferase (decarboxylating), EC 2.2.1.6, 4.1.3.18
   H(+) + 2 pyruvate ⇌ CO(2) + 2-acetyllactate  (intracellular)
   Genes: FN3523_0836 or FN3523_0837

2. 2,3-Dihydroxy-3-methylbutanoate:NADP+ oxidoreductase (isomerizing), EC 1.1.1.86
   H(+) + 2-acetyllactate + NADPH ⇌ NADP(+) + 2,3-dihydroxy-3-methylbutanoate  (intracellular)
   Genes: FN3523_0838

3. 2,3-Dihydroxy-3-methylbutanoate hydro-lyase, EC 4.2.1.9
   2,3-dihydroxy-3-methylbutanoate ⇌ H2O + 3-methyl-2-oxobutanoate  (intracellular)
   Genes: FN3523_0835

4. L-Valine:2-oxoglutarate aminotransferase, EC 2.6.1.42, 2.6.1.6
   3-methyl-2-oxobutanoate + L-glutamate ⇌ L-valine zwitterion + 2-oxoglutarate  (intracellular)
   Genes: FN3523_0042

5. 5,10-Methylenetetrahydrofolate:3-methyl-2-oxobutanoate hydroxymethyltransferase, EC 2.1.2.11
   (6R)-5,10-methylenetetrahydrofolate + H2O + 3-methyl-2-oxobutanoate ⇌ (6S)-5,6,7,8-tetrahydrofolate + 2-dehydropantoate  (intracellular)
   Genes: FN3523_1416

6. L-aspartate 1-carboxy-lyase (beta-alanine-forming), EC 4.1.1.11, 4.1.1.15
   H(+) + L-aspartate(1-) ⇌ CO(2) + beta-alanine zwitterion  (intracellular)
   Genes: FN3523_1773 or FN3523_1418

7. (R)-Pantoate:beta-alanine ligase (AMP-forming), EC 6.3.2.1
   H(+) + diphosphate(3-) + AMP + (R)-pantothenate ⇌ beta-alanine zwitterion + ATP + (R)-pantoate  (intracellular)
   Genes: FN3523_1417

8. Pantothenate amidohydrolase, EC 3.5.1.22
   H2O + (R)-pantothenate ⇌ beta-alanine zwitterion + (R)-pantoate  (intracellular)
   Genes: FN3523_1417

9. N-[(R)-4'-Phosphopantothenoyl]-L-cysteine carboxy-lyase, EC 4.1.1.36
   H(+) + N-[(R)-4-phosphonatopantothenoyl]-L-cysteinate ⇌ CO(2) + D-pantetheine 4'-phosphate  (intracellular)
   Genes: FN3523_1163

10. ATP:pantothenate 4'-phosphotransferase, EC 2.7.1.33, 2.7.1.34
   H(+) + D-pantetheine 4'-phosphate + ADP ⇌ pantetheine + ATP  (intracellular)
   Genes: FN3523_1419 or FN3523_1667

11. ATP:pantetheine-4'-phosphate adenylyltransferase, EC 2.7.7.3
   H(+) + ATP + D-pantetheine 4'-phosphate ⇌ diphosphate(3-) + 3'-dephospho-CoA(2-)  (intracellular)
   Genes: FN3523_1125

12. ATP:dephospho-CoA 3'-phosphotransferase, EC 2.7.1.24
   H(+) + CoA + ADP ⇌ ATP + 3'-dephospho-CoA(2-)  (intracellular)
   Genes: FN3523_1557

13. Dephospho-CoA nucleotidohydrolase, EC 3.6.1.9
   H2O + 3'-dephospho-CoA(2-) ⇌ 2 H(+) + AMP + D-pantetheine 4'-phosphate  (intracellular)
   Genes: FN3523_1125

14. (R)-4'-Phosphopantothenate:L-cysteine ligase, EC 6.3.2.5
   H(+) + diphosphate(3-) + AMP + N-[(R)-4-phosphonatopantothenoyl]-L-cysteinate ⇌ ATP + (R)-4'-phosphopantothenate + L-cysteine zwitterion  (intracellular)
   Genes: FN3523_1163

15. (R)-4'-Phosphopantothenate:L-cysteine ligase, EC 6.3.2.5
   (R)-4'-phosphopantothenate + L-cysteine zwitterion + CTP(3-) ⇌ H(+) + diphosphate(3-) + CMP + N-[(R)-4-phosphonatopantothenoyl]-L-cysteinate  (intracellular)
   Genes: FN3523_1163

16. ATP:pantothenate 4'-phosphotransferase, EC 2.7.1.33
   H(+) + N-[(R)-4-phosphonatopantothenoyl]-L-cysteinate + ADP ⇌ ATP + N-[(R)-pantothenoyl]-L-cysteinate  (intracellular)
   Genes: FN3523_1419 or FN3523_1667

17. ATP:pantothenate 4'-phosphotransferase, EC 2.7.1.33
   H(+) + (R)-4'-phosphopantothenate + ADP ⇌ ATP + (R)-pantothenate  (intracellular)
   Genes: FN3523_1419 or FN3523_1667

18. CoA:apo-[acyl-carrier-protein] pantetheinephosphotransferase, EC 2.7.8.-, 2.7.8.7
   CoA + apo-[acyl-carrier protein] ⇌ adenosine 3',5'-bisphosphate + holo-[acyl-carrier protein]  (intracellular)
   Genes: FN3523_1774